GCF_001423055 (apachecolab/GEM-Generation-Pipeline): Alternate Carbon and Nitrogen source, D Amino acids Metabolism
Organism: an organism or community that the file does not name
3 reactions.
The model file names no subsystems; reactions are grouped by the subsystem or pathway that their identifiers have in BiGG, VMH, KEGG or MetaCyc, so a group may be only a fragment of its pathway.

reaction | equation | compartment | EC | gene rule | PMID
Delta1 piperideine 2 carboxylate reductase | 1-Pyrroline-2-carboxylate + 2 H+ + Nicotinamide adenine dinucleotide phosphate - reduced → Nicotinamide adenine dinucleotide phosphate + L-Proline | cytosol | - | - | -
D Amino acid dehydrogenase  D met | Flavin adenine dinucleotide oxidized + H2O + D-Methionine → 2-keto-4-methylthiobutyrate + Flavin adenine dinucleotide reduced + Ammonium | cytosol | - | - | -
D Amino acid dehydrogenase  orn D | Flavin adenine dinucleotide oxidized + H2O + D-Ornithine → 5-Amino-2-oxopentanoate + Flavin adenine dinucleotide reduced + Ammonium | cytosol | - | - | -